EMBL GEMs Prevotella maculosa DSM 19339 JCM 15638: Purine and Pyrimidine Biosynthesis
Organism: Prevotella maculosa DSM 19339 JCM 15638
22 reactions and 23 genes.
The model file names no subsystems; reactions are grouped by the subsystem or pathway that their identifiers have in BiGG, VMH, KEGG or MetaCyc, so a group may be only a fragment of its pathway.

- L-Aspartate + GTP + IMP => N6-(1,2-Dicarboxyethyl)-AMP + GDP + 2 H+ + Phosphate in the cytosol. Adenylosuccinate synthase (EC 6.3.4.4), encoded by WP_019968874.1.
- N6-(1,2-Dicarboxyethyl)-AMP <=> AMP + Fumarate in the cytosol. Adenylsuccinate lyase (EC 4.3.2.2), encoded by WP_019968468.1.
- (S)-2-[5-Amino-1-(5-phospho-D-ribosyl)imidazole-4-carboxamido]succinate <=> 5-Amino-1-(5-Phospho-D-ribosyl)imidazole-4-carboxamide + Fumarate in the cytosol. Adenylosuccinate lyase (EC 4.3.2.2), encoded by WP_019968468.1.
- 10-Formyltetrahydrofolate + 5-Amino-1-(5-Phospho-D-ribosyl)imidazole-4-carboxamide <=> 5-Formamido-1-(5-phospho-D-ribosyl)imidazole-4-carboxamide + 5,6,7,8-Tetrahydrofolate in the cytosol. Phosphoribosylaminoimidazolecarboxamide formyltransferase (EC 2.1.2.3), encoded by WP_019968013.1 or WP_019968329.1.
- H2O + IMP <=> 5-Formamido-1-(5-phospho-D-ribosyl)imidazole-4-carboxamide in the cytosol. IMP cyclohydrolase (EC 3.5.4.10), encoded by WP_019968013.1 or WP_019968329.1.
- 10-Formyltetrahydrofolate + N1-(5-Phospho-D-ribosyl)glycinamide <=> N2-Formyl-N1-(5-phospho-D-ribosyl)glycinamide + H+ + 5,6,7,8-Tetrahydrofolate in the cytosol. Phosphoribosylglycinamide formyltransferase (EC 2.1.2.2), encoded by WP_019967385.1.
- ATP + N2-Formyl-N1-(5-phospho-D-ribosyl)glycinamide + L-Glutamine + H2O => ADP + 2-(Formamido)-N1-(5-phospho-D-ribosyl)acetamidine + L-Glutamate + H+ + Phosphate in the cytosol. Phosphoribosylformylglycinamidine synthase (EC 6.3.5.3), encoded by WP_025830265.1.
- ATP + 2-(Formamido)-N1-(5-phospho-D-ribosyl)acetamidine => ADP + 5-amino-1-(5-phospho-D-ribosyl)imidazole + 2 H+ + Phosphate in the cytosol. Phosphoribosylaminoimidazole synthase (EC 6.3.3.1), encoded by WP_025829718.1.
- L-Aspartate + Carbamoyl phosphate => N-Carbamoyl-L-aspartate + H+ + Phosphate in the cytosol. Aspartate carbamoyltransferase (EC 2.1.3.2), encoded by WP_019967199.1 or WP_019967281.1 or (WP_008564031.1 and WP_019967281.1).
- (S)-Dihydroorotate + H2O <=> N-Carbamoyl-L-aspartate + H+ in the cytosol. Dihydroorotase (EC 3.5.2.3), encoded by WP_019966929.1 or WP_019967199.1.
- ATP + L-Glutamine + H2O + UTP => ADP + CTP + L-Glutamate + 2 H+ + Phosphate in the cytosol. CTP synthase (glutamine) (EC 6.3.4.2), encoded by WP_025830044.1.
- (S)-Dihydroorotate + Menaquinone 8 => Menaquinol 8 + Orotate in the cytosol. Dihydroorotic acid (menaquinone-8), encoded by WP_019967092.1 and WP_019967093.1.
- Orotidine 5'-phosphate + Diphosphate <=> Orotate + 5-Phospho-alpha-D-ribose 1-diphosphate in the cytosol. Orotate phosphoribosyltransferase (EC 2.4.2.10), encoded by WP_019967636.1.
- L-Glutamine + H2O + 5-Phospho-alpha-D-ribose 1-diphosphate => L-Glutamate + Diphosphate + 5-Phospho-beta-D-ribosylamine in the cytosol. Glutamine phosphoribosyldiphosphate amidotransferase (EC 2.4.2.14), encoded by WP_019967201.1.
- ATP + Glycine + 5-Phospho-beta-D-ribosylamine <=> ADP + N1-(5-Phospho-D-ribosyl)glycinamide + H+ + Phosphate in the cytosol. Phosphoribosylglycinamide synthase (EC 6.3.4.13), encoded by WP_019968655.1.
- ATP + Formate + N1-(5-Phospho-D-ribosyl)glycinamide => ADP + N2-Formyl-N1-(5-phospho-D-ribosyl)glycinamide + H+ + Phosphate in the cytosol. GAR transformylase-T (EC 2.1.2.-), encoded by WP_019967385.1.
- H2O + IMP + NAD+ => H+ + NADH + Xanthosine 5'-phosphate in the cytosol. IMP dehydrogenase (EC 1.1.1.205), encoded by WP_019966963.1 or WP_019967666.1.
- ATP + Ammonium + Xanthosine 5'-phosphate => AMP + GMP + 2 H+ + Diphosphate in the cytosol. GMP synthase (EC 6.3.5.2), encoded by WP_019967573.1.
- DATP + GMP <=> DADP + GDP in the cytosol. Guanylate kinase  GMPdATP (EC 2.7.4.8), encoded by WP_019968744.1.
- ATP + L-Glutamine + H2O + Xanthosine 5'-phosphate => AMP + L-Glutamate + GMP + 2 H+ + Diphosphate in the cytosol. GMP synthase (EC 6.3.5.2), encoded by WP_019967573.1.
- H+ + Orotidine 5'-phosphate => CO2 + UMP in the cytosol. Orotidine-5'-phosphate decarboxylase (EC 4.1.1.23), encoded by WP_019967158.1.
- 5-amino-1-(5-phospho-D-ribosyl)imidazole-4-carboxylate + L-Aspartate + ATP => (S)-2-[5-Amino-1-(5-phospho-D-ribosyl)imidazole-4-carboxamido]succinate + ADP + H+ + Phosphate in the cytosol. Phosphoribosylaminoimidazolesuccinocarboxamide synthase (EC 6.3.2.6), encoded by WP_019967164.1.